Purine metabolism in Mycoplasma fermentans (strain ATCC 19989 / NBRC 14854 / NCTC 10117 / PG18)
Subsystem of Path2Models BMID000000142375, a genome-scale metabolic model of Mycoplasma fermentans (strain ATCC 19989 / NBRC 14854 / NCTC 10117 / PG18). It holds 33 reactions and 20 genes.
The model assigns no subsystems; reactions are grouped by the KEGG pathway of their KEGG reaction, so a group may be only a fragment of its pathway. Arrows are two-way because the pipeline did not curate directions.

1. ATP:pyruvate 2-O-phosphotransferase (MNXR4545_i), EC 2.7.1.40
   pyruvate + ATP <-> H(+) + ADP + phosphoenolpyruvate  (intracellular)
   Genes: MBIO_0233

2. GTP:pyruvate 2-O-phosphotransferase (MNXR59149_i), EC 2.7.1.40
   H(+) + pyruvate + GTP <-> H(+) + GDP(2-) + phosphoenolpyruvate  (intracellular)
   Genes: MBIO_0233

3. ATP:GMP phosphotransferase (MNXR55568_i), EC 2.7.4.8
   H(+) + GMP(3-) + ATP <-> GDP(2-) + ADP  (intracellular)
   Genes: MBIO_0511

4. ATP:GDP phosphotransferase (MNXR55757_i), EC 2.7.4.6, 2.7.4.8
   H(+) + GTP + ADP <-> ATP + GDP(2-)  (intracellular)
   Genes: MBIO_0233

5. dGTP:pyruvate 2-O-phosphotransferase (MNXR59293_i), EC 2.7.1.40
   pyruvate + dGTP(3-) <-> H(+) + dGDP + phosphoenolpyruvate  (intracellular)
   Genes: MBIO_0233

6. ATP:dGMP phosphotransferase (MNXR55214_i), EC 2.7.4.12, 2.7.4.8
   dGDP + ADP <-> ATP + dGMP(2-)  (intracellular)
   Genes: MBIO_0511

7. ATP:dGDP phosphotransferase (MNXR55762_i), EC 2.7.4.6
   H(+) + ATP + dGDP <-> dGTP(3-) + ADP  (intracellular)
   Genes: MBIO_0233

8. Deoxyguanosine 5'-triphosphate:DNA deoxynucleotidyltransferase (DNA-directed) (MNXR14583_i), EC 2.7.7.7
   diphosphate(3-) + DNA <-> dGTP(3-) + DNA  (intracellular)
   Genes: MBIO_0060 or MBIO_0540 or MBIO_0541 or MBIO_0679 or MBIO_0714 or MBIO_0766 or MBIO_0770

9. Deoxyadenosine 5'-triphosphate:DNA deoxynucleotidyltransferase (DNA-directed) (MNXR14582_i), EC 2.7.7.7
   diphosphate(3-) + DNA <-> dATP + DNA  (intracellular)
   Genes: MBIO_0060 or MBIO_0540 or MBIO_0541 or MBIO_0679 or MBIO_0714 or MBIO_0766 or MBIO_0770

10. dATP:pyruvate 2-O-phosphotransferase (MNXR59224_i), EC 2.7.1.40
   pyruvate + dATP <-> H(+) + dADP + phosphoenolpyruvate  (intracellular)
   Genes: MBIO_0233

11. ATP:dAMP phosphotransferase (MNXR55198_i), EC 2.7.4.11, 2.7.4.3
   dADP + ADP <-> ATP + dAMP  (intracellular)
   Genes: MBIO_0801

12. ATP:dADP phosphotransferase (MNXR55765_i), EC 2.7.4.6
   ATP + dADP <-> dATP + ADP  (intracellular)
   Genes: MBIO_0233

13. ATP:D-ribose-5-phosphate diphosphotransferase (MNXR55861_i), EC 2.7.6.1
   H(+) + AMP + 5-phosphoribosyl diphosphate <-> ATP + D-ribose 5-phosphate  (intracellular)
   Genes: MBIO_0778

14. D-Ribose 1,5-phosphomutase (MNXR55844_i), EC 5.4.2.2, 5.4.2.7
   alpha-D-ribose 1-phosphate(2-) <-> D-ribose 5-phosphate  (intracellular)
   Genes: MBIO_0057

15. 5'-Inosinate phosphoribohydrolase (MNXR56494_i), EC 3.2.2.12
   hypoxanthine + D-ribose 5-phosphate <-> IMP(2-) + H2O  (intracellular)
   Genes: MBIO_0428

16. IMP:diphosphate phospho-D-ribosyltransferase (MNXR55640_i), EC 2.4.2.8
   hypoxanthine + 5-phosphoribosyl diphosphate <-> diphosphate(3-) + IMP(2-)  (intracellular)
   Genes: MBIO_0428

17. ATP:polynucleotide adenylyltransferase (MNXR59150_i), EC 2.7.7.19, 2.7.7.48, 2.7.7.6
   ATP + A 3'-phosphopolynucleotide <-> diphosphate(3-) + A 3'-phosphopolynucleotide  (intracellular)
   Genes: MBIO_0343 or MBIO_0344 or MBIO_0796

18. GTP:RNA guanylyltransferase (DNA-directed) (MNXR59156_i), EC 2.7.7.48, 2.7.7.6
   A 3'-phosphopolynucleotide + GTP <-> diphosphate(3-) + A 3'-phosphopolynucleotide  (intracellular)
   Genes: MBIO_0343 or MBIO_0344 or MBIO_0796

19. AMP:diphosphate phospho-D-ribosyltransferase (MNXR54984_i), EC 2.4.2.7, 2.4.2.8
   adenine + 5-phosphoribosyl diphosphate <-> diphosphate(3-) + AMP  (intracellular)
   Genes: MBIO_0137

20. XMP:pyrophosphate phosphoribosyltransferase (MNXR56050_i), EC 2.4.2.22, 2.4.2.8
   9H-xanthine + 5-phosphoribosyl diphosphate <-> diphosphate(3-) + 5'-xanthylate(2-)  (intracellular)
   Genes: MBIO_0428

21. GMP:diphosphate 5-phospho-alpha-D-ribosyltransferase (MNXR55611_i), EC 2.4.2.22, 2.4.2.7, 2.4.2.8
   guanine + 5-phosphoribosyl diphosphate <-> diphosphate(3-) + GMP(3-)  (intracellular)
   Genes: MBIO_0428 or MBIO_0137

22. 1-(5'-Phosphoribosyl)-5-amino-4-imidazolecarboxamide:pyrophosphate phosphoribosyltransferase (MNXR54985_i), EC 2.4.2.7
   5-phosphoribosyl diphosphate + 5-amino-4-imidazolecarboxyamide <-> diphosphate(3-) + 5-amino-1-(5-phospho-D-ribosyl)imidazole-4-carboxamide(2-)  (intracellular)
   Genes: MBIO_0137

23. ATP:AMP phosphotransferase (MNXR479_i), EC 2.7.4.3
   AMP + ATP <-> 2 ADP  (intracellular)
   Genes: MBIO_0801

24. Deoxyinosine:orthophosphate ribosyltransferase (MNXR4527_i), EC 2.4.2.1, 2.4.2.4
   hypoxanthine + 2-deoxy-alpha-D-ribose 1-phosphate(2-) <-> phosphate + 2'-deoxyinosine  (intracellular)
   Genes: MBIO_0206 or MBIO_0421

25. Adenosine:phosphate alpha-D-ribosyltransferase (MNXR4522_i), EC 2.4.2.1, 2.4.2.28
   adenosine + phosphate <-> adenine + alpha-D-ribose 1-phosphate(2-)  (intracellular)
   Genes: MBIO_0206 or MBIO_0421

26. Deoxyadenosine:orthophosphate ribosyltransferase (MNXR4523_i), EC 2.4.2.1, 2.4.2.4
   adenine + 2-deoxy-alpha-D-ribose 1-phosphate(2-) <-> 2'-deoxyadenosine + phosphate  (intracellular)
   Genes: MBIO_0206 or MBIO_0421

27. Adenosine ribohydrolase (MNXR56080_i), EC 3.2.2.1, 3.2.2.7, 3.2.2.8
   H2O + adenosine <-> adenine + beta-D-ribose  (intracellular)
   Genes: MBIO_0206 or MBIO_0421

28. Xanthosine:orthophosphate ribosyltransferase (MNXR4528_i), EC 2.4.2.-, 2.4.2.1
   9H-xanthine + alpha-D-ribose 1-phosphate(2-) <-> xanthosine + phosphate  (intracellular)
   Genes: MBIO_0206 or MBIO_0421

29. inosine:phosphate alpha-D-ribosyltransferase (MNXR4526_i), EC 2.4.2.1, 2.4.2.15, 2.4.2.44
   hypoxanthine + alpha-D-ribose 1-phosphate(2-) <-> inosine + phosphate  (intracellular)
   Genes: MBIO_0206 or MBIO_0421

30. guanosine:phosphate alpha-D-ribosyltransferase (MNXR4524_i), EC 2.4.2.1, 2.4.2.15
   guanine + alpha-D-ribose 1-phosphate(2-) <-> guanosine + phosphate  (intracellular)
   Genes: MBIO_0206 or MBIO_0421

31. Deoxyguanosine:orthophosphate ribosyltransferase (MNXR4525_i), EC 2.4.2.1, 2.4.2.4
   guanine + 2-deoxy-alpha-D-ribose 1-phosphate(2-) <-> 2'-deoxyguanosine + phosphate  (intracellular)
   Genes: MBIO_0206 or MBIO_0421

32. ATP:carbamate phosphotransferase (MNXR1064_i), EC 2.7.2.2
   2 H(+) + carbamoyl phosphate(2-) + ADP <-> CO(2) + NH4(+) + ATP  (intracellular)
   Genes: MBIO_0439

33. ATP:ADP phosphatransferase (MNXR883_i), EC 2.4.2.12, 2.7.4.6, 3.6.4.10
   ATP + ADP <-> ATP + ADP  (intracellular)
   Genes: MBIO_0233

Genes: MBIO_0233, MBIO_0778, MBIO_0057, MBIO_0343, MBIO_0344, MBIO_0796, MBIO_0060, MBIO_0540, MBIO_0541, MBIO_0679, MBIO_0714, MBIO_0766, MBIO_0770, MBIO_0801, MBIO_0137, MBIO_0206, MBIO_0421, MBIO_0428, MBIO_0511, MBIO_0439